iCHO3K_cho_prod_generic_unblocked (LewisLabUCSD/iCHO3K): Glutamate metabolism
Organism: an organism or community that the file does not name
11 reactions and 12 genes.
The model file names no subsystems; reactions are grouped by the subsystem or pathway that their identifiers have in BiGG, VMH, KEGG or MetaCyc, so a group may be only a fragment of its pathway.

1. carbamoyl-phosphate synthase (ammonia) (mitochondria, EC 6.3.4.16, 6.3.5.5
   2 atp c10h12n5o13p3 + bicarbonate + ammonium → 2 adp c10h12n5o10p2 + carbamoyl phosphate + 2 H+ + phosphate  (mitochondrion)
   Genes: 100760467

2. glutaminase (mitochondrial), EC 1.4.1.13, 1.4.7.1, 3.5.1.2
   l-glutamine + h2o → l-glutamate(1-) + ammonium  (mitochondrion)
   Genes: 100689202 or 100774486

3. 4-aminobutyrate transaminase, reversible (mitochondrial), EC 2.6.1.19
   4-aminobutanoate + 2-oxoglutarate ⇌ l-glutamate(1-) + succinic semialdehyde  (mitochondrion)
   Genes: 100765485

4. glutamate dehydrogenase (NADP), mitochondrial, EC 1.4.1.13, 1.4.1.3, 1.4.1.4
   l-glutamate(1-) + h2o + NADP+ ⇌ 2-oxoglutarate + H+ + NADPH + ammonium  (mitochondrion)
   Genes: 100759948

5. succinate-semialdehyde dehydrogenase (NAD) reversible (mitochondrial), EC 1.2.1.16, 1.2.1.24
   h2o + NAD+ + succinic semialdehyde ⇌ 2 H+ + NADH + succinate  (mitochondrion)
   Genes: 100764462

6. succinate-semialdehyde dehydrogenase (NADP) reversible (mitochondrial), EC 1.2.1.16, 1.2.1.79
   h2o + NADP+ + succinic semialdehyde ⇌ 2 H+ + NADPH + succinate  (mitochondrion)

7. glutathione oxidoreductase, EC 1.8.1.7
   oxidized glutathione + H+ + NADPH → 2 reduced glutathione + NADP+  (mitochondrion)
   Genes: 100757970

8. 1-pyrroline-5-carboxylate dehydrogenase, mitochondrial, EC 1.2.1.88, 1.5.1.12
   1-pyrroline-5-carboxylate + 2 h2o + NAD+ → l-glutamate(1-) + H+ + NADH  (mitochondrion)
   Genes: 100764994

9. glutamine synthetase, EC 6.3.1.2
   atp c10h12n5o13p3 + l-glutamate(1-) + ammonium → adp c10h12n5o10p2 + l-glutamine + H+ + phosphate  (cytosol)
   Genes: 100764163 or 100689337

10. glutaminase, EC 1.4.1.13, 1.4.7.1, 3.5.1.2
   l-glutamine + h2o → l-glutamate(1-) + ammonium  (cytosol)
   Genes: 100689202

11. Glutamate Decarboxylase, EC 4.1.1.15
   l-glutamate(1-) + H+ → 4-aminobutanoate + co2  (cytosol)
   Genes: 100765882 or 100757642